Arnold2014_fum2_Cntl_Loopless (HAHerrmann/FluxSamplingCol0Fum2), a genome-scale metabolic model of Arabidopsis thaliana: subsystems with one or two reactions

starch degradation, sucrose degradation
- Glucose + ATP => Glucose 6-phosphate + ADP + H+, proton in the cytosol. Hexokinase (EC 2.7.1.1), encoded by HXK2 [AT2G19860]. Closed in the default model.

sucrose synthesis, sucrose degradation, gluconeogenesis
- Fructose 6-phosphate => Glucose 6-phosphate in the cytosol. G6P isomerase (EC 5.3.1.9), encoded by 2*(PGI1 [AT4G24620] or AT5G42740). Closed in the default model.

sucrose synthesis, sucrose degradation
- Glucose 6-phosphate => Glucose 1-phosphate in the cytosol. Phosphoglucomutase (EC 5.4.2.2), encoded by PGM3 [AT1G23190] or PGM2 [AT1G70730] or PGM [AT5G51820]. Closed in the default model.

sucrose synthesis, sucrose degradation, pyrophosphate recycling
- H+, proton + Uridine triphosphate + Glucose 1-phosphate => UDP-Glucose + Diphosphate, Pyrophosphate in the cytosol. UDPG pyrophosphorylase (EC 2.7.7.9), encoded by UGP2 [AT5G17310] or UGP1 [AT3G03250]. Closed in the default model.

trehalose synthesis
- Glucose 6-phosphate + UDP-Glucose => Uridine diphosphate + Trehalose 6-phosphate in the cytosol. UDPG:G6P glucosyltransferase (EC 2.4.1.15), encoded by TPS10 [AT1G60140] or TPS11 [AT2G18700] or TPS1 [AT1G78580] or TPS2 [AT1G16980] or TPS3 [AT1G17000] or TPS7 [AT1G06410]. Closed in the default model.
- Trehalose 6-phosphate + H2O, water => Orthophosphate + Trehalose in the cytosol. Tre phosphatase (EC 3.1.3.12), encoded by TPPC [AT1G22210] or TPPD [AT1G35910] or TPPE [AT2G22190] or TPPF [AT4G12430] or TPPG [AT4G22590] or TPPH [AT4G39770] or TPPJ [AT5G65140]. Closed in the default model.

pyruvate decarboxylation, tricarboxylic acid cycle
- Dihydrolipoamide + NAD+ => H+, proton + NADH + Lipoamide in the mitochondrion. DHL dehydrogenase (EC 1.8.1.4), encoded by 2*(mtLPD1 [AT1G48030] or mtLPD2 [AT3G17240]). Closed in the default model.

tricarboxylic acid cycle, oxidative phosphorylation
- Succinate + Ubiquinone => Ubiquinol + Fumarate in the mitochondrion. SCA dehydrogenase (Q) (EC 1.3.5.1), encoded by (SDH1-1 [AT5G66760] or SDH1-2 [AT2G18450]) and (SDH2-1 [AT3G27380] or SDH2-2 [AT5G40650] or SDH2-3 [AT5G65165]) and (SDH3-1 [AT5G09600] or SDH3-2 [AT4G32210]) and SDH4 [AT2G46505] and SDH5 [AT1G47420] and SDH6 [AT1G08480] and (SDH7 [AT3G47833] or SDH7 [AT5G62575]) and SDH8 [AT2G46390].

photorespiration, glycine synthesis
- Glyoxylate + Glutamate => Glycine + alpha-Ketoglutarate, 2-Oxoglutarate in the peroxisome. Glu:GLX aminotransferase (EC 2.6.1.4), encoded by GGT1 [AT1G23310] or AOAT2 [AT1G70580]. Closed in the default model.
- Glyoxylate + Serine => Glycine + Hydroxypyruvate in the peroxisome. Ser:GLX aminotransferase (EC 2.6.1.45), encoded by 2*(AGT [AT2G13360]). Closed in the default model.

PRPP synthesis
- Ribose 5-phosphate + ATP => Adenosine 5-phosphate + H+, proton + 5-Phosphoribosyl 1-pyrophosphate in the chloroplast. R5P diphosphokinase (EC 2.7.6.1), encoded by AT2G35390 or PRS2 [AT1G32380] or PRS3 [AT1G10700] or AT2G44530.

actyl-coenzyme A synthesis
- Citrate + ATP + CoA => ADP + Orthophosphate + Acetyl-Coenzyme A + Oxaloacetate in the cytosol. ATP-Cit lyase (EC 2.3.3.8), encoded by 4*(ACLA-1 [AT1G10670] or ACLA-2 [AT1G60810] or ACLA-3 [AT1G09430]) and 4*(ACLB-1 [AT3G06650] orAT5G49460).
- CoA + Acetate + ATP => Acetyl-Coenzyme A + Adenosine 5-phosphate + Diphosphate, Pyrophosphate + H+, proton in the chloroplast. A-CoA synthetase (EC 6.2.1.1), encoded by ACS [AT5G36880].

fatty acid synthesis
- Acetyl-Coenzyme A + Bicarbonate + ATP => ADP + Orthophosphate + H+, proton + Malonyl-Coenzyme A in the chloroplast. A-CoA carboxylase (EC 6.4.1.2), encoded by (CAC1 [AT5G16390] or BCCP2 [AT5G15530]) and CAC2 [AT5G35360] and 2*(CAC3 [AT2G38040]) and 2*(accD [ATCG00500]).
- Acyl-carrier protein + Malonyl-Coenzyme A => Malonyl-acyl-carrier-protein + CoA in the chloroplast. M-CoA:ACP malonyltransferase (EC 2.3.1.39), encoded by EMB3147 [AT2G30200].

TRX recycling
- NADPH + Oxidized thioredoxin => NADP+ + Reduced thioredoxin in the cytosol. Thioredoxin reductase (EC 1.8.1.9), encoded by 2*(NTRB [AT4G35460] or NTRA [AT2G17420] or NTRC [AT2G41680]). Closed in the default model.

carbon fixation
- CO2, carbon dioxide + H2O, water => H+, proton + Bicarbonate in the cytosol. HCO3 dehydratase (EC 4.2.1.1), encoded by (ACA5 [AT1G08065] or ACA3 [AT5G04180] or ACA4 [AT4G20990] or ACA6 [AT4G21000] or ACA2 [AT2G28210] or ACA1 [AT3G52720]) or 8*(BCA3 [AT1G23730] or CA2 [AT5G14740]).
- H2O, water + CO2, carbon dioxide => H+, proton + Bicarbonate in the chloroplast. HCO3 dehydratase (EC 4.2.1.1), encoded by (ACA4 [AT4G20990] or ACA7 [AT1G08080] or ACA1 [AT3G52720]) or 8*(BCA3 [AT1G23730] or BCA4 [AT1G70410] or BCA6 [AT1G58180] or CA1 [AT3G01500] or CA2 [AT5G14740] or BCA5 [AT4G33580]).

arginine synthesis, UMP synthesis
- 2 ATP + H2O, water + Glutamine + Bicarbonate => Carbamoyl phosphate + 2 ADP + Orthophosphate + 3 H+, proton + Glutamate in the chloroplast. CBP synthase (EC 6.3.5.5), encoded by CARA [AT3G27740] and CARB [AT1G29900]. Closed in the default model.

arginine synthesis, IMP synthesis, AMP synthesis
- Malate => H2O, water + Fumarate in the cytosol. Fum hydratase (EC 4.2.1.2), encoded by FUM2 [AT5G50950]. Closed in the default model.

asparagine synthesis, lysine synthesis, methionine synthesis
- H2O, water + ATP + Glutamine + Aspartate => Glutamate + Asparagine + H+, proton + Diphosphate, Pyrophosphate + Adenosine 5-phosphate in the cytosol. Asn synthase (EC 6.3.5.4), encoded by ASN2 [AT5G65010] or ASN3 [AT5G10240] or ASN1 [AT3G47340]. Closed in the default model.

isoleucine synthesis, leucine synthesis, valine synthesis
- H+, proton + Pyruvate + ThPP, Thiamine pyrophosphate => CO2, carbon dioxide + 2-(alpha-Hydroxyethyl)thiamine diphosphate in the chloroplast. AL synthase (EC 2.2.1.6, 1.2.4.1), encoded by 2*(CSR1 [AT3G48560]). Closed in the default model.

lysine synthesis, methionine synthesis, threonine synthesis
- Aspartate + ATP => ADP + Aspartyl-4-phosphate in the chloroplast. Asp kinase (EC 2.7.2.4), encoded by 4*(AK-HSDH II [AT4G19710] or AK-HSDH I [AT1G31230] or AK-LYS1 [AT5G13280] or AK3 [AT3G02020] or CARAB-AK-LYS [AT5G14060]). Closed in the default model.

methionine synthesis, THF recycling
- 5,10-Methylenetetrahydrofolate + NADH => NAD+ + 5-Methyltetrahydrofolate in the cytosol. 5M-THF oxidoreductase (EC 1.5.1.20), encoded by 2*(MTHFR2 [AT2G44160] or MTHFR1 [AT3G59970]). Closed in the default model.
- Glycine + 5,10-Methylenetetrahydrofolate + H2O, water => 5,6,7,8-Tetrahydrofolate + Serine in the cytosol. Gly hydroxymethyltransferase (EC 2.1.2.1), encoded by 4*(SHM4 [AT4G13930] or EDA36 [AT4G13890] or SHM6 [AT1G22020] or SHM7 [AT1G36370] or SHM1 [AT4G37930] or SHM2 [AT5G26780]). Closed in the default model.

phenylalanine synthesis, tyrosine synthesis
- Chorismate => Prephenate in the chloroplast. CHR mutase (EC 5.4.99.5), encoded by CM1 [AT3G29200] or CM2 [AT5G10870] or CM3 [AT1G69370]. Closed in the default model.
- Prephenate + Glutamate => alpha-Ketoglutarate, 2-Oxoglutarate + Arogenate in the chloroplast. Glu:PRE aminotransferase (EC 2.6.1.79), encoded by AAT [AT2G22250]. Closed in the default model.

phenylalanine synthesis
- H+, proton + Arogenate => H2O, water + CO2, carbon dioxide + Phenylalanine in the chloroplast. AGN dehydratase (EC 4.2.1.91), encoded by ADT6 [AT1G08250] or ADT2 [AT3G07630] or ADT1 [AT1G11790] or PD1 [AT2G27820] or ADT4 [AT3G44720] or ADT5 [AT5G22630]. Closed in the default model.

serine racemization
- Serine => Ammonia + Pyruvate in the cytosol. Ser racemase (EC 4.3.1.18), encoded by SR [AT4G11640]. Closed in the default model.

threonine synthesis
- H2O, water + O-Phosphohomoserine => Orthophosphate + Threonine in the chloroplast. Threonine synthase (EC 4.2.3.1), encoded by 2*(MTO2 [AT4G29840] or AT1G72810). Closed in the default model.

tyrosine synthesis
- NADP+ + Arogenate => NADPH + Tyrosine + CO2, carbon dioxide in the chloroplast. AGN dehydrogenase (EC 1.3.1.78), encoded by AT1G15710. Closed in the default model.

valine synthesis
- 3-Methyl-2-oxobutanoate + Glutamate => Valine + alpha-Ketoglutarate, 2-Oxoglutarate in the chloroplast. B.-chain-aa transaminase (EC 2.6.1.42), encoded by BCAT3 [AT3G49680] or BCAT-2 [AT1G10070] or ATBCAT-5 [AT5G65780]. Closed in the default model.

AMP synthesis
- Guanosine triphosphate + Aspartate + Inosine 5-phosphate => N6-(1,2-Dicarboxyethyl)-AMP + Guanosine diphosphate + Orthophosphate + H+, proton in the chloroplast. Adenylo-SCA synthase (EC 6.3.4.4), encoded by 2*(ADSS [AT3G57610]). Closed in the default model.
- N6-(1,2-Dicarboxyethyl)-AMP => Adenosine 5-phosphate + Fumarate in the chloroplast. Adenylo-SCA lyase (EC 4.3.2.2), encoded by AT4G18440 or AT1G36280.

CTP synthesis
- Uridine triphosphate + H2O, water + ATP + Glutamine => ADP + Glutamate + 2 H+, proton + Orthophosphate + Cytidine triphosphate in the cytosol. CTP synthase (EC 6.3.4.2), encoded by emb2742 [AT3G12670] or AT4G02120 or AT4G20320 or AT2G34890 or AT1G30820.